1CMET2-PWY, PWY-2201 in Pseudomonas putida KT2440
Subsystem of Generated from BioCyc Pathway/Genome Database (SystemsBioinformatics/pub-data), a genome-scale metabolic model of Pseudomonas putida KT2440. It holds 3 reactions and 3 genes.

1. 5-FORMYL-THF-CYCLO-LIGASE-RXN, EC 6.3.3.2
   a (6S)-5-formyltetrahydrofolate + ATP -> ADP + phosphate + a 5,10-methenyltetrahydrofolate  (CCO-CYTOSOL)
   Genes: PP_5203
   Note: BIOCYC: 5-FORMYL-THF-CYCLO-LIGASE-RXN

2. glycine synthase
   a tetrahydrofolate + glycine + NAD+ -> CO2 + NADH + a 5,10-methylenetetrahydrofolate + ammonium  (CCO-CYTOSOL)
   Note: BIOCYC: GCVMULTI-RXN

3. 1.5.1.20-RXN
   NADH + a 5,10-methylenetetrahydrofolate + H+ -> a 5-methyltetrahydrofolate + NAD+  (CCO-CYTOSOL)
   Genes: (PP_4638) or (PP_4977)
   Note: BIOCYC: 1.5.1.20-RXN